Gut microbiome atlas model msp_0431: Sulfur metabolism
Organism: [Eubacterium] sp. CAG:274 (metagenomic species pangenome msp_0431)
5 reactions.
The model file names no subsystems; reactions are grouped by the subsystem or pathway that their identifiers have in BiGG, VMH, KEGG or MetaCyc, so a group may be only a fragment of its pathway.

reaction | equation | compartment | EC | gene rule | PMID
3'-Phospho-5'-adenylyl sulfate 3'(2')-phosphohydrolase | H2O + 3-phosphoadenylylsulfate → Phosphate + H+ + APS | cytosol | 3.1.3.7 | - | -
AMP,sulfite:(FAD) oxidoreductase | APS + FADH2 → FAD + AMP + Sulfite | cytosol | 1.8.99.2 | - | -
hydrogen-sulfide:NADP+ oxidoreductase | 3 NADPH + 4 H+ + Sulfite → 3 H2O + 3 NADP + H2S | cytosol | 1.8.1.2, 1.8.2.2 | - | -
Hydrogen-sulfide:ferredoxin oxidoreductase | 6 H+ + Sulfite + 6 Reducedferredoxin → 3 H2O + H2S + 6 Oxidizedferredoxin | cytosol | 1.8.7.1 | - | -
Sulfur:oxygen oxidoreductase | H2O + O2 + S → H+ + Sulfite | cytosol | 1.13.11.18 | - | -